Phosphatidylcholine Biosynthesis PC(24:1(15Z)/18:2(9Z,12Z)) (SMP0150515, PW152184)

Organism: Bos taurus
Category: Metabolite Pathway / Metabolic
Propagated by homology from SMP0015035

Description
Phosphatidylcholines (PC) are a class of phospholipids that incorporate a phosphocholine headgroup into a diacylglycerol backbone. They are the most abundant phospholipid in eukaryotic cell membranes and has both structural and signalling roles. In eukaryotes, there exist two phosphatidylcholine biosynthesis pathways: the Kennedy pathway and the methylation pathway. The Kennedy pathway begins with the direct phosphorylation of free choline into phosphocholine followed by conversion into CDP-choline and subsequently phosphatidylcholine. It is the major synthesis route in animals. The methylation pathway involves the 3 successive methylations of phosphatidylethanolamine to form phosphatidylcholine. The first reaction of the Kennedy pathway involves the cytosol-localized enzyme choline/ethanolamine kinase catalyzing the conversion of choline into phosphocholine. Second, choline-phosphate cytidylyltransferase, localized to the endoplasmic reticulum membrane, catalyzes the conversion of phosphocholine to CDP-choline. Last, choline/ethanolaminephosphotransferase catalyzes phosphatidylcholine biosynthesis from CDP-choline. It requires either magnesium or manganese ions as cofactors. A parallel Kennedy pathway forms phosphatidylethanolamine from ethanolamine - the only difference being a different enzyme, ethanolamine-phosphate cytidylyltransferase, catalyzing the second step. Phosphatidylethanolamine is also synthesized from phosphatidylserine in the mitochondrial membrane by phosphatidylserine decarboxylase. Phosphatidylethanolamine funnels into the methylation pathway in which phosphatidylethanolamine N-methyltransferase (PEMT) then catalyzes three sequential N-methylation steps to convert phosphatidylethanolamine to phosphatidylcholine. PEMT uses S-adenosyl-L-methionine as a methyl donor.

Reactions among these elements
1. Ethanolamine + Adenosine triphosphate => O-Phosphoethanolamine + Adenosine diphosphate + Hydrogen Ion; enzyme: Choline/ethanolamine kinase
2. Cytidine triphosphate + O-Phosphoethanolamine => Pyrophosphate + CDP-ethanolamine; enzyme: Ethanolamine-phosphate cytidylyltransferase (PCYT2)
3. CDP-ethanolamine + DG(24:1(15Z)/18:2(9Z,12Z)/0:0) => Cytidine monophosphate + PE(24:1(15Z)/18:2(9Z,12Z)); enzyme: Choline/ethanolaminephosphotransferase
4. S-Adenosylmethionine + PE(24:1(15Z)/18:2(9Z,12Z)) => S-Adenosylhomocysteine + PE-NMe(24:1(15Z)/18:2(9Z,12Z)); enzyme: Phosphatidylethanolamine N-methyltransferase
5. PE-NMe(24:1(15Z)/18:2(9Z,12Z)) + S-Adenosylmethionine => PE-NMe2(24:1(15Z)/18:2(9Z,12Z)) + S-Adenosylhomocysteine; enzyme: Phosphatidylethanolamine N-methyltransferase
6. S-Adenosylmethionine + PE-NMe2(24:1(15Z)/18:2(9Z,12Z)) => S-Adenosylhomocysteine + PC(24:1(15Z)/18:2(9Z,12Z)); enzyme: Phosphatidylethanolamine N-methyltransferase
7. Choline + Adenosine triphosphate => Phosphorylcholine + Adenosine diphosphate; enzyme: Choline/ethanolamine kinase
8. Phosphorylcholine + Cytidine triphosphate + Hydrogen Ion => CDP-Choline + Pyrophosphate; enzyme: Choline-phosphate cytidylyltransferase (PCYT2)
9. CDP-Choline + DG(24:1(15Z)/18:2(9Z,12Z)/0:0) => Cytidine monophosphate + Hydrogen Ion + PC(24:1(15Z)/18:2(9Z,12Z)); enzyme: Choline/ethanolaminephosphotransferase
10. Phosphorylcholine => CDP-Choline; enzyme: Choline-phosphate cytidylyltransferase A (PCYT2)
11. PS(24:1(15Z)/18:2(9Z,12Z)) => PE(24:1(15Z)/18:2(9Z,12Z)) + Carbon dioxide; enzyme: Phosphatidylserine decarboxylase

Proteins
Ethanolamine-phosphate cytidylyltransferase (PCYT2, Q5EA75); Phosphatidylethanolamine N-methyltransferase (PEMT, Q7YRH6); Choline-phosphate cytidylyltransferase; Choline/ethanolamine kinase; Choline/EthanolaminePhosphoTransferase

Genes in the diagram
CHKA, CHPT1

Metabolites
Adenosine diphosphate; Adenosine triphosphate; Carbon dioxide; CDP-Choline; CDP-ethanolamine; Choline; Cytidine monophosphate; Cytidine triphosphate; DG(24:1(15Z)/18:2(9Z,12Z)/0:0); Ethanolamine; Hydrogen Ion; O-Phosphoethanolamine; PC(24:1(15Z)/18:2(9Z,12Z)); PE(24:1(15Z)/18:2(9Z,12Z)); PE-NMe(24:1(15Z)/18:2(9Z,12Z)); PE-NMe2(24:1(15Z)/18:2(9Z,12Z)); Phosphorylcholine; PS(24:1(15Z)/18:2(9Z,12Z)); Pyrophosphate; S-Adenosylhomocysteine; S-Adenosylmethionine

References
PMID 16305752, PMID 19393038, PMID 6859873